868_or_mb1_mdr_rdr_dp_mb2_lib_bz_fix (JorgeAEP/JorgeEspejel_MasterThesis): Methionine Metabolism
Organism: an organism or community that the file does not name
17 reactions and 21 genes.
The model file names no subsystems; reactions are grouped by the subsystem or pathway that their identifiers have in BiGG, VMH, KEGG or MetaCyc, so a group may be only a fragment of its pathway.

- 1,2-Dihydroxy-5-(methylthio)pent-1-en-3-one + O2 -> 4-Methylthio-2-oxobutanoate + Formate + H+ in the cytosol. Acireductone dioxygenase (EC 1.13.11.54), no gene assigned.
- 4-Methylthio-2-oxobutanoate + L-Glutamate <-> 2-Oxoglutarate + H+ + L-Methionine in the cytosol. Methionine transaminase (EC 2.6.1.5, 2.6.1.57), encoded by NCJNGA_00899.
- ATP + H2O + L-Methionine -> S-Adenosyl-L-methionine + Phosphate + Diphosphate in the cytosol. Methionine adenosyltransferase (EC 2.5.1.6), encoded by NCJNGA_01440.
- S-Adenosyl-L-methionine + Cytosine <-> 5-Methylcytosine + S-Adenosyl-L-homocysteine + H+ in the cytosol. Cytosine 5 methyltransferase (EC 2.1.1.37), no gene assigned.
- S-Adenosyl-L-homocysteine + H2O <-> Adenosine + L-Homocysteine in the cytosol. Adenosylhomocysteinase (EC 3.3.1.1), encoded by NCJNGA_01434.
- L-Homocysteine + L-Serine -> L-Cystathionine + H2O in the cytosol. Cystathionine beta synthase (EC 4.2.1.22), encoded by NCJNGA_02480.
- L-Cystathionine + H2O -> L-Homocysteine + Ammonium + Pyruvate in the cytosol. Cystathionine b-lyase (EC 4.4.1.8), encoded by NCJNGA_03900.
- S-Adenosyl-L-methionine + L-Homocysteine -> S-Adenosyl-L-homocysteine + H+ + L-Methionine in the cytosol. Homocysteine S-methyltransferase (EC 2.1.1.10), encoded by NCJNGA_04793.
- Hydrogen peroxide + L-Methionine -> H2O + L-Methionine Sulfoxide in the cytosol. Methionine oxidation (spontaneous), spontaneous (no gene).
- L-Methionine Sulfoxide + Reduced thioredoxin -> H2O + L-Methionine + Oxidized thioredoxin in the cytosol. L-methionine-S-oxide reductase (EC 1.8.4.13, 1.8.4.14), encoded by NCJNGA_00430 or NCJNGA_01110 or NCJNGA_01405 or NCJNGA_03407 or NCJNGA_03749 or NCJNGA_04295 or (NCJNGA_01405 and NCJNGA_03407) or (NCJNGA_03407 and NCJNGA_03749) or (NCJNGA_03407 and NCJNGA_04295).
- Hydrogen peroxide + L-Methionine -> H2O + L-methionine-R-sulfoxide in the cytosol. Methionine oxidation 2 (spontaneous), spontaneous (no gene).
- L-methionine-R-sulfoxide + Reduced thioredoxin -> H2O + L-Methionine + Oxidized thioredoxin in the cytosol. L-methionine-R-sulfoxide reductase (EC 1.8.4.14), encoded by NCJNGA_00430 or NCJNGA_01405 or NCJNGA_03407 or NCJNGA_03749 or NCJNGA_04295 or NCJNGA_04416 or (NCJNGA_00430 and NCJNGA_04416) or (NCJNGA_01405 and NCJNGA_03407) or (NCJNGA_03407 and NCJNGA_03749) or (NCJNGA_03407 and NCJNGA_04295) or (NCJNGA_03749 and NCJNGA_04416).
- L-Homocysteine + 5 Methyltetrahydropteroyltri L glutamate C25H36N8O12 <-> Tetrahydropteroyltri L glutamate C24H34N8O12 + L-Methionine in the cytosol. MS_1, encoded by NCJNGA_03412.
- 5-Methyltetrahydrofolate + L-Homocysteine -> H+ + L-Methionine + 5,6,7,8-Tetrahydrofolate in the cytosol. Methionine synthase (EC 2.1.1.13), encoded by NCJNGA_00217 or NCJNGA_01081.
- Hydrogen sulfide + O-Succinyl-L-homoserine <-> H+ + L-Homocysteine + Succinate in the cytosol. O-succinylhomoserine lyase (H2S) (EC 2.5.1.-, 2.5.1.48), encoded by NCJNGA_03441.
- Acetyl-CoA + L-Homoserine -> O Acetyl L homoserine + CoA in the cytosol. Homoserine O trans acetylase (EC 2.3.1.31), encoded by NCJNGA_02605 or NCJNGA_03441 or (NCJNGA_00060 and NCJNGA_00061).
- O Acetyl L homoserine + Hydrogen sulfide -> Acetate + H+ + L-Homocysteine in the cytosol. O acetylhomoserine  thiol  lyase (EC 2.5.1.49), encoded by NCJNGA_02455 or NCJNGA_03441.